Pathway: beta-Lactam resistance - Helicobacter pylori Rif1
KEGG pathway her01501
Organism: Helicobacter pylori Rif1 (Prokaryotes > Bacteria > Campylobacterota > Helicobacter)
Projected from a reference pathway through KEGG orthologs, so not all of it need apply to this organism.
Class: Human Diseases > Drug resistance: antimicrobial

The beta-lactam antibiotics are the most widely used group of antibiotics, which exert their effect by interfering with the structural crosslinking of peptidoglycans in bacterial cell walls. Over the past decades, a rapid increase in the number of beta-lactam-resistant clinical isolates is observed. Bacterial resistance to beta-lactam antibiotics can be achieved by any of the following strategies: producing inactivating enzymes called beta-lactamases, altering the beta-lactam targets of penicillin-binding proteins (PBPs), reducing transport of beta-lactams into the periplasmic space via changes in porins, and using the mechanisms for exclusion of beta-lactams by way of efflux pumps. Resistance may result from intrinsic properties of organisms, through gene mutations, and through plasmid- and transposon-specified genes.

Interactions and regulation (reference wiring, genes placed by orthology):
* Key: -> activation, -| inhibition, => induced expression, =| repressed expression, --- binding, -+- dissociation, ..> indirect effect, -/- lost interaction, ... state change.
* beta-Lactam antibiotics -| C695_03090 [mrcA]; C695_08125 [mrdA]; C695_08080 [ftsI]; C695_03140 [acrA]

Genes:
* C695_03140: membrane fusion protein (mtrC) [K03585]
* C695_03090: penicillin-binding protein 1A (PBP-1A) [K05366; EC 2.4.99.28, 3.4.16.4]
* C695_08125: penicillin-binding protein 2 [K05515; EC 3.4.16.4]
* C695_08080: cell division protein (ftsI) [K03587; EC 3.4.16.4]

Related pathways:
* Peptidoglycan biosynthesis
